Starch and sucrose metabolism - Rickettsia rickettsii Hlp#2
KEGG pathway rrp00500
Organism: Rickettsia rickettsii Hlp#2 (Prokaryotes > Bacteria > Alphaproteobacteria > Rickettsia)
The steps and any description are KEGG's general ones. This genome's genes are matched to them by orthology.
Class: Metabolism > Carbohydrate metabolism

Reactions:
* Cellobiose => D-Glucose. Cellobiose + H2O <=> 2 D-Glucose (R00306, EC 3.2.1.21). Catalysed by beta-glucosidase: RPK_06020.
* Cellodextrin => Cellobiose + D-Glucose. Cellodextrin + (n-2) H2O <=> (n-2) D-Glucose + Cellobiose (R02887, EC 3.2.1.21). Catalysed by beta-glucosidase: RPK_06020.
* beta-D-Glucoside => D-Glucose. beta-D-Glucoside + H2O <=> D-Glucose + ROH (R03527, EC 3.2.1.21). Catalysed by beta-glucosidase: RPK_06020.
